Pathway: Pentose and glucuronate interconversions - Neisseria meningitidis FAM18 (serogroup C)
KEGG pathway nmc00040
Organism: Neisseria meningitidis FAM18 (serogroup C) (Prokaryotes > Bacteria > Betaproteobacteria > Neisseria)
Derived from the reference map by orthology, which does not show that the pathway is active here.
Class: Metabolism > Carbohydrate metabolism

[Reactions]
  D-Glucose 1-phosphate => UDP-glucose. UTP + D-Glucose 1-phosphate <=> Diphosphate + UDP-glucose (R00289, EC 2.7.7.9). Catalysed by UTP--glucose-1-phosphate uridylyltransferase: galU (NMC0581).
  D-Ribulose 5-phosphate <=> D-Xylulose 5-phosphate (R01529, EC 5.1.3.1). Catalysed by ribulose-phosphate 3-epimerase: rpe (NMC1145).
